Metabolic pathways - Klebsiella planticola (part 5 of 10)
KEGG pathway rpln01100
Organism: Klebsiella planticola (Prokaryotes > Bacteria > Enterobacteria > Klebsiella)
Genes are placed on KEGG's reference pathway by orthology. The organism may not use every step.

## KDO2-lipid A biosynthesis, Raetz pathway, LpxL-LpxM type (module M00060, partly present)
(3) UDP-3-O-(3-hydroxytetradecanoyl)-D-glucosamine <=> UDP-2,3-bis(3-hydroxytetradecanoyl)glucosamine. UDP-3-O-(3-hydroxytetradecanoyl)-D-glucosamine + (3R)-3-Hydroxytetradecanoyl-[acyl-carrier protein] <=> UDP-2,3-bis(3-hydroxytetradecanoyl)glucosamine + Acyl-carrier protein (R04550, EC 2.3.1.191). Catalysed by UDP-3-O-[3-hydroxymyristoyl] glucosamine N-acyltransferase: lpxD (B1209_22170).
(4) UDP-2,3-bis(3-hydroxytetradecanoyl)glucosamine <=> Lipid X. UDP-2,3-bis(3-hydroxytetradecanoyl)glucosamine + H2O <=> UMP + Lipid X (R04549, EC 3.6.1.54). Catalysed by UDP-2,3-diacylglucosamine hydrolase: B1209_20735.
(5) UDP-2,3-bis(3-hydroxytetradecanoyl)glucosamine + Lipid X <=> Lipid A disaccharide. UDP-2,3-bis(3-hydroxytetradecanoyl)glucosamine + Lipid X <=> UDP + Lipid A disaccharide (R04606, EC 2.4.1.182). Catalysed by lipid-A-disaccharide synthase: B1209_22155.
(6) Lipid A disaccharide <=> 2,3,2'3'-Tetrakis(3-hydroxytetradecanoyl)-D-glucosaminyl-1,6-beta-D-glucosamine 1,4'-bisphosphate. Reaction R04657. No gene is listed for this step.
(7) 2,3,2'3'-Tetrakis(3-hydroxytetradecanoyl)-D-glucosaminyl-1,6-beta-D-glucosamine 1,4'-bisphosphate <=> 3-Deoxy-D-manno-octulosonyl-lipid IV(A). 2,3,2'3'-Tetrakis(3-hydroxytetradecanoyl)-D-glucosaminyl-1,6-beta-D-glucosamine 1,4'-bisphosphate + CMP-3-deoxy-D-manno-octulosonate <=> 3-Deoxy-D-manno-octulosonyl-lipid IV(A) + CMP (R04658, EC 2.4.99.12). Catalysed by 3-deoxy-D-manno-octulosonic-acid transferase: B1209_00625.
(8) 3-Deoxy-D-manno-octulosonyl-lipid IV(A) <=> KDO2-lipid IVA. 3-Deoxy-D-manno-octulosonyl-lipid IV(A) + CMP-3-deoxy-D-manno-octulosonate <=> KDO2-lipid IVA + CMP (R05074, EC 2.4.99.13). Catalysed by 3-deoxy-D-manno-octulosonic-acid transferase: B1209_00625.
(9) KDO2-lipid IVA <=> Lauroyl-KDO2-lipid IV(A). Dodecanoyl-[acyl-carrier protein] + KDO2-lipid IVA <=> Lauroyl-KDO2-lipid IV(A) + Acyl-carrier protein (R05146, EC 2.3.1.241). Catalysed by Kdo2-lipid IVA lauroyltransferase/acyltransferase: B1209_16910.
(10) Lauroyl-KDO2-lipid IV(A) <=> KDO2-lipid A. Tetradecanoyl-[acp] + Lauroyl-KDO2-lipid IV(A) <=> KDO2-lipid A + Acyl-carrier protein (R05075, EC 2.3.1.243). Catalysed by lauroyl-Kdo2-lipid IVA myristoyltransferase: B1209_09335.

## Lysine biosynthesis, succinyl-DAP pathway, aspartate => lysine (module M00016, partly present)
(1) L-Aspartate <=> 4-Phospho-L-aspartate. Reaction R00480 (B1209_25470, B1209_23170, metL), as in step 1 of module M00017.
(2) 4-Phospho-L-aspartate <=> L-Aspartate 4-semialdehyde. Reaction R02291 (B1209_01665), as in step 2 of module M00017.
(3) L-Aspartate 4-semialdehyde <=> (2S,4S)-4-Hydroxy-2,3,4,5-tetrahydrodipicolinate. L-Aspartate 4-semialdehyde + Pyruvate <=> (2S,4S)-4-Hydroxy-2,3,4,5-tetrahydrodipicolinate + H2O (R10147, EC 4.3.3.7). Catalysed by 4-hydroxy-tetrahydrodipicolinate synthase: B1209_06500, B1209_15265, B1209_26555.
(4) (2S,4S)-4-Hydroxy-2,3,4,5-tetrahydrodipicolinate <=> 2,3,4,5-Tetrahydrodipicolinate. 2,3,4,5-Tetrahydrodipicolinate + NAD+ + H2O <=> (2S,4S)-4-Hydroxy-2,3,4,5-tetrahydrodipicolinate + NADH + H+ (R04198, EC 1.17.1.8). Catalysed by 4-hydroxy-tetrahydrodipicolinate reductase: B1209_23010. Alternatively: 2,3,4,5-Tetrahydrodipicolinate + NADP+ + H2O <=> (2S,4S)-4-Hydroxy-2,3,4,5-tetrahydrodipicolinate + NADPH + H+ (R04199, EC 1.17.1.8). Catalysed by 4-hydroxy-tetrahydrodipicolinate reductase: B1209_23010.
(5) 2,3,4,5-Tetrahydrodipicolinate <=> N-Succinyl-2-L-amino-6-oxoheptanedioate. Succinyl-CoA + 2,3,4,5-Tetrahydrodipicolinate + H2O <=> CoA + N-Succinyl-2-L-amino-6-oxoheptanedioate (R04365, EC 2.3.1.117). Catalysed by 2,3,4,5-tetrahydropyridine-2,6-dicarboxylate N-succinyltransferase: B1209_22245.
(6) N-Succinyl-2-L-amino-6-oxoheptanedioate <=> N-Succinyl-LL-2,6-diaminoheptanedioate. Reaction R04475. No gene is listed for this step.
(7) N-Succinyl-LL-2,6-diaminoheptanedioate <=> LL-2,6-Diaminoheptanedioate. N-Succinyl-LL-2,6-diaminoheptanedioate + H2O <=> Succinate + LL-2,6-Diaminoheptanedioate (R02734, EC 3.5.1.18). Catalysed by succinyl-diaminopimelate desuccinylase: B1209_12925.
(8) LL-2,6-Diaminoheptanedioate <=> meso-2,6-Diaminoheptanedioate (R02735, EC 5.1.1.7). Catalysed by diaminopimelate epimerase: B1209_26005.
(9) meso-2,6-Diaminoheptanedioate <=> L-Lysine. meso-2,6-Diaminoheptanedioate <=> L-Lysine + CO2 (R00451, EC 4.1.1.20). Catalysed by diaminopimelate decarboxylase: B1209_04650.

## Heme biosynthesis, plants and bacteria, glutamate => heme (module M00121, partly present)
(1) L-Glutamate <=> L-Glutamyl-tRNA(Glu). tRNA(Glu) + L-Glutamate + ATP <=> L-Glutamyl-tRNA(Glu) + Diphosphate + AMP (R05578, EC 6.1.1.17). Catalysed by glutamyl-tRNA synthetase: B1209_06770.
(2) L-Glutamyl-tRNA(Glu) <=> (S)-4-Amino-5-oxopentanoate. L-Glutamyl-tRNA(Glu) + NADPH + H+ <=> (S)-4-Amino-5-oxopentanoate + tRNA(Glu) + NADP+ (R04109, EC 1.2.1.70). Catalysed by glutamyl-tRNA reductase: B1209_10400.
(3) (S)-4-Amino-5-oxopentanoate <=> 5-Aminolevulinate. 5-Aminolevulinate <=> (S)-4-Amino-5-oxopentanoate (R02272, EC 5.4.3.8). Catalysed by glutamate-1-semialdehyde 2,1-aminomutase: B1209_22295.
(4) 5-Aminolevulinate <=> Porphobilinogen. Reaction R00036. No gene is listed for this step.
(5) Porphobilinogen <=> Hydroxymethylbilane. 4 Porphobilinogen + H2O <=> Hydroxymethylbilane + 4 Ammonia (R00084, EC 2.5.1.61). Catalysed by hydroxymethylbilane synthase: B1209_26025.
(6) Hydroxymethylbilane <=> Uroporphyrinogen III. Hydroxymethylbilane <=> Uroporphyrinogen III + H2O (R03165, EC 4.2.1.75). Catalysed by uroporphyrinogen-III synthase: B1209_26030.
(7) Uroporphyrinogen III <=> Coproporphyrinogen III. Reaction R03197. No gene is listed for this step.
(8) Coproporphyrinogen III <=> Protoporphyrinogen IX. Coproporphyrinogen III + Oxygen <=> Protoporphyrinogen IX + 2 CO2 + 2 H2O (R03220, EC 1.3.3.3). Catalysed by coproporphyrinogen III oxidase: B1209_06585. Alternatively: Coproporphyrinogen III + 2 S-Adenosyl-L-methionine <=> Protoporphyrinogen IX + 2 CO2 + 2 L-Methionine + 2 5'-Deoxyadenosine (R06895, EC 1.3.98.3). Catalysed by oxygen-independent coproporphyrinogen III oxidase: B1209_26710.
(9) Protoporphyrinogen IX <=> Protoporphyrin. Protoporphyrinogen IX + 3 Quinone <=> Protoporphyrin + 3 Hydroquinone (R09489, EC 1.3.5.3). Catalysed by menaquinone-dependent protoporphyrinogen oxidase: hemG (B1209_25820).
(10) Protoporphyrin <=> Heme. Protoporphyrin + Fe2+ <=> Heme + 2 H+ (R00310, EC 4.98.1.1). Catalysed by protoporphyrin/coproporphyrin ferrochelatase: B1209_20865.

## Cobalamin biosynthesis, cobyrinate a,c-diamide => cobalamin (module M00122, partly present)
(1) Cob(II)yrinate a,c diamide <=> Adenosyl cobyrinate a,c diamide. 2 ATP + 2 Cob(II)yrinate a,c diamide + [Reduced NADPH---hemoprotein reductase] <=> 2 Triphosphate + 2 Adenosyl cobyrinate a,c diamide + [Oxidized NADPH---hemoprotein reductase] (R12184, EC 2.5.1.17). Catalysed by cob(I)alamin adenosyltransferase: B1209_15625.
(2) Adenosyl cobyrinate a,c diamide <=> Adenosyl cobyrinate hexaamide. Adenosyl cobyrinate a,c diamide + 4 L-Glutamine + 4 ATP + 4 H2O <=> Adenosyl cobyrinate hexaamide + 4 L-Glutamate + 4 Orthophosphate + 4 ADP (R05225, EC 6.3.5.10). Catalysed by adenosylcobyric acid synthase: B1209_04800.
(3) Adenosyl cobyrinate hexaamide <=> Adenosyl cobinamide. ATP + Adenosyl cobyrinate hexaamide + (R)-1-Aminopropan-2-ol <=> ADP + Orthophosphate + Adenosyl cobinamide (R07302, EC 6.3.1.10). Catalysed by adenosylcobinamide-phosphate synthase: B1209_04795.
(4) Adenosyl cobinamide <=> Adenosyl cobinamide phosphate. Adenosyl cobinamide + ATP <=> Adenosyl cobinamide phosphate + ADP (R05221, EC 2.7.1.156). Catalysed by adenosylcobinamide kinase / adenosylcobinamide-phosphate guanylyltransferase: B1209_04805. Alternatively: Adenosyl cobinamide + GTP <=> Adenosyl cobinamide phosphate + GDP (R06558, EC 2.7.1.156). Catalysed by adenosylcobinamide kinase / adenosylcobinamide-phosphate guanylyltransferase: B1209_04805.
  Alternative to steps 3-4: Adenosyl cobyrinate hexaamide <=> Adenosyl cobinamide phosphate. Adenosyl cobyrinate hexaamide + D-1-Aminopropan-2-ol O-phosphate + ATP <=> Adenosyl cobinamide phosphate + ADP + Orthophosphate (R06529, EC 6.3.1.10). Catalysed by adenosylcobinamide-phosphate synthase: B1209_04795.
(5) Adenosyl cobinamide phosphate <=> Adenosine-GDP-cobinamide. Adenosyl cobinamide phosphate + GTP <=> Adenosine-GDP-cobinamide + Diphosphate (R05222, EC 2.7.7.62). Catalysed by adenosylcobinamide kinase / adenosylcobinamide-phosphate guanylyltransferase: B1209_04805.
(6) New starting compound: Dimethylbenzimidazole <=> N1-(5-Phospho-alpha-D-ribosyl)-5,6-dimethylbenzimidazole. Reaction R04148. No gene is listed for this step.
(7) N1-(5-Phospho-alpha-D-ribosyl)-5,6-dimethylbenzimidazole <=> alpha-Ribazole. N1-(5-Phospho-alpha-D-ribosyl)-5,6-dimethylbenzimidazole + H2O <=> alpha-Ribazole + Orthophosphate (R04594, EC 3.1.3.73). Catalysed by alpha-ribazole phosphatase: B1209_19410.
(8) Adenosine-GDP-cobinamide + alpha-Ribazole <=> Cobamide coenzyme. Cobamide coenzyme + GMP <=> Adenosine-GDP-cobinamide + alpha-Ribazole (R05223, EC 2.7.8.26). Catalysed by adenosylcobinamide-GDP ribazoletransferase: B1209_04810.

## Phenylacetate degradation, phenylaxetate => acetyl-CoA/succinyl-CoA (module M00878, partly present)
(1) Phenylacetic acid <=> Phenylacetyl-CoA. ATP + Phenylacetic acid + CoA <=> AMP + Diphosphate + Phenylacetyl-CoA (R02539, EC 6.2.1.30). Catalysed by phenylacetate-CoA ligase: B1209_14620.
(2) Phenylacetyl-CoA <=> 2-(1,2-Epoxy-1,2-dihydrophenyl)acetyl-CoA. Phenylacetyl-CoA + Oxygen + NADPH + H+ <=> 2-(1,2-Epoxy-1,2-dihydrophenyl)acetyl-CoA + H2O + NADP+ (R09838, EC 1.14.13.149). Catalysed by ring-1,2-phenylacetyl-CoA epoxidase subunit PaaB: B1209_14665; ring-1,2-phenylacetyl-CoA epoxidase subunit PaaC: B1209_14660; ring-1,2-phenylacetyl-CoA epoxidase subunit PaaD: B1209_14655; ring-1,2-phenylacetyl-CoA epoxidase subunit PaaE: B1209_14650.
(3) 2-(1,2-Epoxy-1,2-dihydrophenyl)acetyl-CoA <=> 2-Oxepin-2(3H)-ylideneacetyl-CoA (R09837, EC 5.3.3.18). Catalysed by 2-(1,2-epoxy-1,2-dihydrophenyl)acetyl-CoA isomerase: B1209_14640.
(4) 2-Oxepin-2(3H)-ylideneacetyl-CoA <=> 3-Oxo-5,6-dehydrosuberyl-CoA semialdehyde. 2-Oxepin-2(3H)-ylideneacetyl-CoA + H2O <=> 3-Oxo-5,6-dehydrosuberyl-CoA semialdehyde (R09836, EC 3.3.2.12). Catalysed by oxepin-CoA hydrolase / 3-oxo-5,6-dehydrosuberyl-CoA semialdehyde dehydrogenase: B1209_14675.
(5) 3-Oxo-5,6-dehydrosuberyl-CoA semialdehyde <=> 3-Oxo-5,6-dehydrosuberyl-CoA. 3-Oxo-5,6-dehydrosuberyl-CoA semialdehyde + NADP+ + H2O <=> 3-Oxo-5,6-dehydrosuberyl-CoA + NADPH + H+ (R09820, EC 1.2.1.91). Catalysed by oxepin-CoA hydrolase / 3-oxo-5,6-dehydrosuberyl-CoA semialdehyde dehydrogenase: B1209_14675.
(6) 3-Oxo-5,6-dehydrosuberyl-CoA <=> 5-Carboxy-2-pentenoyl-CoA. 3-Oxo-5,6-dehydrosuberyl-CoA + CoA <=> 5-Carboxy-2-pentenoyl-CoA + Acetyl-CoA (R09839, EC 2.3.1.223). Catalysed by 3-oxo-5,6-didehydrosuberyl-CoA/3-oxoadipyl-CoA thiolase: B1209_14625; 2-(1,2-epoxy-1,2-dihydrophenyl)acetyl-CoA isomerase: B1209_14640.
(7) 5-Carboxy-2-pentenoyl-CoA <=> (3S)-3-Hydroxyadipyl-CoA. 5-Carboxy-2-pentenoyl-CoA + H2O <=> (3S)-3-Hydroxyadipyl-CoA (R06942, EC 4.2.1.17). Catalysed by enoyl-CoA hydratase: B1209_14645; 3-hydroxyacyl-CoA dehydrogenase / enoyl-CoA hydratase / 3-hydroxybutyryl-CoA epimerase: B1209_07010; 3-hydroxyacyl-CoA dehydrogenase / enoyl-CoA hydratase / 3-hydroxybutyryl-CoA epimerase / enoyl-CoA isomerase: B1209_25845.
(8) (3S)-3-Hydroxyadipyl-CoA <=> 3-Oxoadipyl-CoA. (3S)-3-Hydroxyadipyl-CoA + NAD+ <=> 3-Oxoadipyl-CoA + NADH + H+ (R06941, EC 1.1.1.157, 1.1.1.35). Catalysed by 3-hydroxybutyryl-CoA dehydrogenase: B1209_11275; 3-hydroxyacyl-CoA dehydrogenase / enoyl-CoA hydratase / 3-hydroxybutyryl-CoA epimerase: B1209_07010; 3-hydroxyacyl-CoA dehydrogenase / enoyl-CoA hydratase / 3-hydroxybutyryl-CoA epimerase / enoyl-CoA isomerase: B1209_25845.
(9) 3-Oxoadipyl-CoA <=> Succinyl-CoA. Succinyl-CoA + Acetyl-CoA <=> CoA + 3-Oxoadipyl-CoA (R00829, EC 2.3.1.16, 2.3.1.174). Catalysed by acetyl-CoA acyltransferase: B1209_07005, B1209_25850; 3-oxo-5,6-didehydrosuberyl-CoA/3-oxoadipyl-CoA thiolase: B1209_14625.

## Menaquinone biosynthesis, chorismate (+ polyprenyl-PP) => menaquinol (module M00116, partly present)
(1) Chorismate <=> Isochorismate. Reaction R01717. No gene is listed for this step.
(2) Isochorismate <=> 2-Succinyl-5-enolpyruvyl-6-hydroxy-3-cyclohexene-1-carboxylate. Isochorismate + 2-Oxoglutarate <=> 2-Succinyl-5-enolpyruvyl-6-hydroxy-3-cyclohexene-1-carboxylate + CO2 (R08165, EC 2.2.1.9). Catalysed by 2-succinyl-5-enolpyruvyl-6-hydroxy-3-cyclohexene-1-carboxylate synthase: B1209_07385.
(3) 2-Succinyl-5-enolpyruvyl-6-hydroxy-3-cyclohexene-1-carboxylate <=> (1R,6R)-6-Hydroxy-2-succinylcyclohexa-2,4-diene-1-carboxylate. 2-Succinyl-5-enolpyruvyl-6-hydroxy-3-cyclohexene-1-carboxylate <=> (1R,6R)-6-Hydroxy-2-succinylcyclohexa-2,4-diene-1-carboxylate + Pyruvate (R08166, EC 4.2.99.20). Catalysed by 2-succinyl-6-hydroxy-2,4-cyclohexadiene-1-carboxylate synthase: B1209_07390.
(4) (1R,6R)-6-Hydroxy-2-succinylcyclohexa-2,4-diene-1-carboxylate <=> 2-Succinylbenzoate. 2-Succinylbenzoate + H2O <=> (1R,6R)-6-Hydroxy-2-succinylcyclohexa-2,4-diene-1-carboxylate (R04031, EC 4.2.1.113). Catalysed by o-succinylbenzoate synthase: B1209_07400.
(5) 2-Succinylbenzoate <=> 2-Succinylbenzoyl-CoA. ATP + 2-Succinylbenzoate + CoA <=> AMP + Diphosphate + 2-Succinylbenzoyl-CoA (R04030, EC 6.2.1.26). Catalysed by o-succinylbenzoate---CoA ligase: B1209_07405.
(6) 2-Succinylbenzoyl-CoA <=> 1,4-Dihydroxy-2-naphthoyl-CoA. 2-Succinylbenzoyl-CoA <=> 1,4-Dihydroxy-2-naphthoyl-CoA + H2O (R07263, EC 4.1.3.36). Catalysed by naphthoate synthase: B1209_07395.
(7) 1,4-Dihydroxy-2-naphthoyl-CoA <=> 1,4-Dihydroxy-2-naphthoate. 1,4-Dihydroxy-2-naphthoyl-CoA + H2O <=> 1,4-Dihydroxy-2-naphthoate + CoA (R07262, EC 3.1.2.28). Catalysed by 1,4-dihydroxy-2-naphthoyl-CoA hydrolase: B1209_10815.
(8) 1,4-Dihydroxy-2-naphthoate + all-trans-Polyprenyl diphosphate <=> Demethylmenaquinol. all-trans-Polyprenyl diphosphate + 1,4-Dihydroxy-2-naphthoate <=> Demethylmenaquinol + Diphosphate + CO2 (R10757, EC 2.5.1.74). Catalysed by 1,4-dihydroxy-2-naphthoate polyprenyltransferase: B1209_26395.
(9) Demethylmenaquinol <=> Menaquinol. Demethylmenaquinol + S-Adenosyl-L-methionine <=> Menaquinol + S-Adenosyl-L-homocysteine (R09736, EC 2.1.1.163). Catalysed by demethylmenaquinone methyltransferase / 2-methoxy-6-polyprenyl-1,4-benzoquinol methylase: B1209_25900.

## Ubiquinone biosynthesis, prokaryotes, chorismate (+ polyprenyl-PP) => ubiquinol (module M00117, partly present)
(1) Chorismate <=> 4-Hydroxybenzoate. Reaction R01302. No gene is listed for this step.
(2) 4-Hydroxybenzoate + all-trans-Polyprenyl diphosphate <=> 4-Hydroxy-3-polyprenylbenzoate. all-trans-Polyprenyl diphosphate + 4-Hydroxybenzoate <=> 4-Hydroxy-3-polyprenylbenzoate + Diphosphate (R05000, EC 2.5.1.39). Catalysed by 4-hydroxybenzoate polyprenyltransferase: B1209_25400.
(3) 4-Hydroxy-3-polyprenylbenzoate <=> 2-Polyprenylphenol. 2-Polyprenylphenol + CO2 <=> 4-Hydroxy-3-polyprenylbenzoate (R04985, EC 4.1.1.98). Catalysed by 4-hydroxy-3-polyprenylbenzoate decarboxylase: B1209_25860; flavin prenyltransferase: B1209_07145.
(4) 2-Polyprenylphenol <=> 2-Polyprenyl-6-hydroxyphenol. 2-Polyprenylphenol + NADPH + H+ + Oxygen <=> 2-Polyprenyl-6-hydroxyphenol + NADP+ + H2O (R08768, EC 1.14.13.240). Catalysed by 2-polyprenylphenol 6-hydroxylase: B1209_04060.
(5) 2-Polyprenyl-6-hydroxyphenol <=> 2-Polyprenyl-6-methoxyphenol. 2-Polyprenyl-6-hydroxyphenol + S-Adenosyl-L-methionine <=> 2-Polyprenyl-6-methoxyphenol + S-Adenosyl-L-homocysteine (R08769, EC 2.1.1.222). Catalysed by 2-polyprenyl-6-hydroxyphenyl methylase / 3-demethylubiquinone-9 3-methyltransferase: B1209_07500.
(6) 2-Polyprenyl-6-methoxyphenol <=> 2-Methoxy-6-all-trans-polyprenyl-1,4-benzoquinol. 2-Polyprenyl-6-methoxyphenol + Oxygen <=> 2-Methoxy-6-all-trans-polyprenyl-1,4-benzoquinol + H2O (R12658, EC 1.14.13.-). Catalysed by 2-octaprenyl-6-methoxyphenol hydroxylase: B1209_04055.
(7) 2-Methoxy-6-all-trans-polyprenyl-1,4-benzoquinol <=> 5-Methoxy-2-methyl-3-(all-trans-polyprenyl)benzene-1,4-diol. S-Adenosyl-L-methionine + 2-Methoxy-6-all-trans-polyprenyl-1,4-benzoquinol <=> S-Adenosyl-L-homocysteine + 5-Methoxy-2-methyl-3-(all-trans-polyprenyl)benzene-1,4-diol (R09737, EC 2.1.1.201). Catalysed by demethylmenaquinone methyltransferase / 2-methoxy-6-polyprenyl-1,4-benzoquinol methylase: B1209_25900.
(8) 5-Methoxy-2-methyl-3-(all-trans-polyprenyl)benzene-1,4-diol <=> 3-Demethylubiquinol. 5-Methoxy-2-methyl-3-(all-trans-polyprenyl)benzene-1,4-diol + Reduced acceptor + Oxygen <=> 3-Demethylubiquinol + Acceptor + H2O (R12067, EC 1.14.99.60). Catalysed by 3-demethoxyubiquinol 3-hydroxylase: ubiF (B1209_19335).
(9) 3-Demethylubiquinol <=> Ubiquinol. S-Adenosyl-L-methionine + 3-Demethylubiquinol <=> S-Adenosyl-L-homocysteine + Ubiquinol (R12657, EC 2.1.1.64). Catalysed by 2-polyprenyl-6-hydroxyphenyl methylase / 3-demethylubiquinone-9 3-methyltransferase: B1209_07500.

## Siroheme biosynthesis, glutamyl-tRNA => siroheme (module M00846, partly present)
(1) L-Glutamyl-tRNA(Glu) <=> (S)-4-Amino-5-oxopentanoate. Reaction R04109 (B1209_10400), as in step 2 of module M00121.
(2) (S)-4-Amino-5-oxopentanoate <=> 5-Aminolevulinate. Reaction R02272 (B1209_22295), as in step 3 of module M00121.
(3) 5-Aminolevulinate <=> Porphobilinogen. Reaction R00036. No gene is listed for this step.
(4) Porphobilinogen <=> Hydroxymethylbilane. Reaction R00084 (B1209_26025), as in step 5 of module M00121.
(5) Hydroxymethylbilane <=> Uroporphyrinogen III. Reaction R03165 (B1209_26030), as in step 6 of module M00121.
(6) Uroporphyrinogen III <=> Precorrin 2. 2 S-Adenosyl-L-methionine + Uroporphyrinogen III <=> 2 S-Adenosyl-L-homocysteine + Precorrin 2 (R03194, EC 2.1.1.107). Catalysed by uroporphyrin-III C-methyltransferase / precorrin-2 dehydrogenase / sirohydrochlorin ferrochelatase: B1209_01895, B1209_05075; uroporphyrin-III C-methyltransferase: B1209_26035.
(7) Precorrin 2 <=> Sirohydrochlorin. Precorrin 2 + NAD+ <=> Sirohydrochlorin + NADH + H+ (R03947, EC 1.3.1.76). Catalysed by uroporphyrin-III C-methyltransferase / precorrin-2 dehydrogenase / sirohydrochlorin ferrochelatase: B1209_01895, B1209_05075.
(8) Sirohydrochlorin <=> Siroheme. Siroheme + 2 H+ <=> Fe2+ + Sirohydrochlorin (R02864, EC 4.99.1.4). Catalysed by uroporphyrin-III C-methyltransferase / precorrin-2 dehydrogenase / sirohydrochlorin ferrochelatase: B1209_01895, B1209_05075.

## Ubiquinone biosynthesis, O2-independent, prokaryotes, chorismate (+ polyprenyl-PP) => ubiquinol (module M00989, partly present)
(1) Chorismate <=> 4-Hydroxybenzoate. Reaction R01302. No gene is listed for this step.
(2) 4-Hydroxybenzoate + all-trans-Polyprenyl diphosphate <=> 4-Hydroxy-3-polyprenylbenzoate. Reaction R05000 (B1209_25400), as in step 2 of module M00117.
(3) 4-Hydroxy-3-polyprenylbenzoate <=> 2-Polyprenylphenol. Reaction R04985 (B1209_25860, B1209_07145), as in step 3 of module M00117.
(4) 2-Polyprenylphenol <=> 2-Polyprenyl-6-hydroxyphenol. 2-Polyprenylphenol + Prephenate + Acceptor <=> 2-Polyprenyl-6-hydroxyphenol + Phenylpyruvate + CO2 + Reduced acceptor (R13439, EC 1.97.1.15). Catalysed by 2-(all-trans-polyprenyl)phenol 6-hydroxylase (prephenate) UbiU: B1209_02830; 2-(all-trans-polyprenyl)phenol 6-hydroxylase (prephenate) UbiV: B1209_02825.
(5) 2-Polyprenyl-6-hydroxyphenol <=> 2-Polyprenyl-6-methoxyphenol. Reaction R08769 (B1209_07500), as in step 5 of module M00117.
(6) 2-Polyprenyl-6-methoxyphenol <=> 2-Methoxy-6-all-trans-polyprenyl-1,4-benzoquinol. 2-Polyprenyl-6-methoxyphenol + Prephenate + Acceptor <=> 2-Methoxy-6-all-trans-polyprenyl-1,4-benzoquinol + Phenylpyruvate + CO2 + Reduced acceptor (R13440, EC 1.97.1.15). Catalysed by 2-(all-trans-polyprenyl)phenol 6-hydroxylase (prephenate) UbiU: B1209_02830; 2-(all-trans-polyprenyl)phenol 6-hydroxylase (prephenate) UbiV: B1209_02825.
(7) 2-Methoxy-6-all-trans-polyprenyl-1,4-benzoquinol <=> 5-Methoxy-2-methyl-3-(all-trans-polyprenyl)benzene-1,4-diol. Reaction R09737 (B1209_25900), as in step 7 of module M00117.
(8) 5-Methoxy-2-methyl-3-(all-trans-polyprenyl)benzene-1,4-diol <=> 3-Demethylubiquinol. 5-Methoxy-2-methyl-3-(all-trans-polyprenyl)benzene-1,4-diol + Prephenate + Acceptor <=> 3-Demethylubiquinol + Phenylpyruvate + CO2 + Reduced acceptor (R13441, EC 1.97.1.15). Catalysed by 2-(all-trans-polyprenyl)phenol 6-hydroxylase (prephenate) UbiU: B1209_02830; 2-(all-trans-polyprenyl)phenol 6-hydroxylase (prephenate) UbiV: B1209_02825.
(9) 3-Demethylubiquinol <=> Ubiquinol. Reaction R12657 (B1209_07500), as in step 9 of module M00117.

## Shikimate pathway, phosphoenolpyruvate + erythrose-4P => chorismate (module M00022, partly present)
(1) Phosphoenolpyruvate + D-Erythrose 4-phosphate <=> 2-Dehydro-3-deoxy-D-arabino-heptonate 7-phosphate. Phosphoenolpyruvate + D-Erythrose 4-phosphate + H2O <=> 2-Dehydro-3-deoxy-D-arabino-heptonate 7-phosphate + Orthophosphate (R01826, EC 2.5.1.54). Catalysed by 3-deoxy-7-phosphoheptulonate synthase: B1209_05950, B1209_10785, B1209_18910.
(2) 2-Dehydro-3-deoxy-D-arabino-heptonate 7-phosphate <=> 3-Dehydroquinate. Reaction R03083. No gene is listed for this step.
(3) 3-Dehydroquinate <=> 3-Dehydroshikimate. 3-Dehydroquinate <=> 3-Dehydroshikimate + H2O (R03084, EC 4.2.1.10). Catalysed by 3-dehydroquinate dehydratase I: B1209_22805; 3-dehydroquinate dehydratase II: B1209_02360.
(4) 3-Dehydroshikimate <=> Shikimate. Shikimate + NADP+ <=> 3-Dehydroshikimate + NADPH + H+ (R02413, EC 1.1.1.25). Catalysed by shikimate dehydrogenase: B1209_25525.
(5) Shikimate <=> Shikimate 3-phosphate. ATP + Shikimate <=> ADP + Shikimate 3-phosphate (R02412, EC 2.7.1.71). Catalysed by shikimate kinase: B1209_01860, B1209_21520.
(6) Shikimate 3-phosphate <=> 5-O-(1-Carboxyvinyl)-3-phosphoshikimate. Phosphoenolpyruvate + Shikimate 3-phosphate <=> Orthophosphate + 5-O-(1-Carboxyvinyl)-3-phosphoshikimate (R03460, EC 2.5.1.19). Catalysed by 3-phosphoshikimate 1-carboxyvinyltransferase: B1209_18020.
(7) 5-O-(1-Carboxyvinyl)-3-phosphoshikimate <=> Chorismate. 5-O-(1-Carboxyvinyl)-3-phosphoshikimate <=> Chorismate + Orthophosphate (R01714, EC 4.2.3.5). Catalysed by chorismate synthase: B1209_07030.

## Arginine biosynthesis, glutamate => acetylcitrulline => arginine (module M00845, partly present)
(1) L-Glutamate <=> N-Acetyl-L-glutamate. Acetyl-CoA + L-Glutamate <=> CoA + N-Acetyl-L-glutamate (R00259, EC 2.3.1.1). Catalysed by amino-acid N-acetyltransferase: B1209_04780.
(2) N-Acetyl-L-glutamate <=> N-Acetyl-L-glutamate 5-phosphate. ATP + N-Acetyl-L-glutamate <=> ADP + N-Acetyl-L-glutamate 5-phosphate (R02649, EC 2.7.2.8). Catalysed by acetylglutamate kinase: B1209_26295.
(3) N-Acetyl-L-glutamate 5-phosphate <=> N-Acetyl-L-glutamate 5-semialdehyde. N-Acetyl-L-glutamate 5-semialdehyde + Orthophosphate + NADP+ <=> N-Acetyl-L-glutamate 5-phosphate + NADPH + H+ (R03443, EC 1.2.1.38). Catalysed by N-acetyl-gamma-glutamyl-phosphate reductase: B1209_26300.
(4) N-Acetyl-L-glutamate 5-semialdehyde <=> N-Acetylornithine. Reaction R02283. No gene is listed for this step.
(5) N-Acetylornithine + Carbamoyl phosphate <=> N-Acetyl-L-citrulline. Reaction R07245. No gene is listed for this step.
(6) N-Acetyl-L-citrulline <=> L-Citrulline. N-Acetyl-L-citrulline + H2O <=> Acetate + L-Citrulline (R09107, EC 3.5.1.16). Catalysed by acetylornithine deacetylase: B1209_26305.
(7) L-Citrulline + L-Aspartate <=> N-(L-Arginino)succinate. Reaction R01954 (B1209_02760), as in step 2 of module M00844.
(8) N-(L-Arginino)succinate <=> L-Arginine + Fumarate. Reaction R01086 (B1209_26290), as in step 3 of module M00844.

## Methylcitrate cycle (module M00982, partly present)
(1) Oxaloacetate + Propanoyl-CoA <=> 2-Methylcitrate. Reaction R00931. No gene is listed for this step.
(2) 2-Methylcitrate <=> 2-Methyl-trans-aconitate. Reaction R11263. No gene is listed for this step.
(3) 2-Methyl-trans-aconitate <=> (Z)-But-2-ene-1,2,3-tricarboxylate. Reaction R11264. No gene is listed for this step.
(4) (Z)-But-2-ene-1,2,3-tricarboxylate <=> (2S,3R)-3-Hydroxybutane-1,2,3-tricarboxylate. (2S,3R)-3-Hydroxybutane-1,2,3-tricarboxylate <=> (Z)-But-2-ene-1,2,3-tricarboxylate + H2O (R04425, EC 4.2.1.99). Catalysed by aconitate hydratase 2 / 2-methylisocitrate dehydratase: B1209_22555; aconitate hydratase A / 2-methylisocitrate dehydratase: B1209_15580.
(5) (2S,3R)-3-Hydroxybutane-1,2,3-tricarboxylate <=> Succinate. (2S,3R)-3-Hydroxybutane-1,2,3-tricarboxylate <=> Pyruvate + Succinate (R00409, EC 4.1.3.30). Catalysed by isocitrate/methylisocitrate lyase: B1209_25560.
(6) Succinate <=> Fumarate. Reaction R02164 (B1209_19040, sdhB, sdhC, B1209_19045, B1209_24775, B1209_24780, B1209_24785, B1209_24790), as in step 8 of module M00009.
(7) Fumarate <=> (S)-Malate. Reaction R01082 (B1209_10880, B1209_11860, B1209_12055, B1209_11865, B1209_03965), as in step 9 of module M00009.
(8) (S)-Malate <=> Oxaloacetate. Reaction R00342 (B1209_02460), as in step 10 of module M00009. Alternatively: Reaction R00361 (B1209_07565), as in step 10 of module M00009.

## Pyridoxal phosphate biosynthesis, erythrose-4P => pyridoxal-P (module M00124, partly present)
(1) D-Erythrose 4-phosphate <=> 4-Phospho-D-erythronate. D-Erythrose 4-phosphate + NAD+ + H2O <=> 4-Phospho-D-erythronate + NADH + H+ (R01825, EC 1.2.1.72). Catalysed by D-erythrose 4-phosphate dehydrogenase: B1209_03975.
(2) 4-Phospho-D-erythronate <=> 2-Oxo-3-hydroxy-4-phosphobutanoate. 4-Phospho-D-erythronate + NAD+ <=> 2-Oxo-3-hydroxy-4-phosphobutanoate + NADH + H+ (R04210, EC 1.1.1.290). Catalysed by erythronate-4-phosphate dehydrogenase: B1209_07100.
(3) 2-Oxo-3-hydroxy-4-phosphobutanoate <=> O-Phospho-4-hydroxy-L-threonine. O-Phospho-4-hydroxy-L-threonine + 2-Oxoglutarate <=> 2-Oxo-3-hydroxy-4-phosphobutanoate + L-Glutamate (R05085, EC 2.6.1.52). Catalysed by phosphoserine aminotransferase: B1209_18025.
(4) O-Phospho-4-hydroxy-L-threonine <=> 2-Amino-3-oxo-4-phosphonooxybutyrate. Reaction R05681. No gene is listed for this step.
(5) 2-Amino-3-oxo-4-phosphonooxybutyrate <=> 3-Amino-2-oxopropyl phosphate. Reaction R07406. No gene is listed for this step.
(6) 3-Amino-2-oxopropyl phosphate <=> Pyridoxine phosphate. 3-Amino-2-oxopropyl phosphate + 1-Deoxy-D-xylulose 5-phosphate <=> Pyridoxine phosphate + Orthophosphate + 2 H2O (R05838, EC 2.6.99.2). Catalysed by pyridoxine 5-phosphate synthase: B1209_06125.
(7) Pyridoxine phosphate <=> Pyridoxal phosphate. Pyridoxine phosphate + Oxygen <=> Hydrogen peroxide + Pyridoxal phosphate (R00278, EC 1.4.3.5). Catalysed by pyridoxamine 5'-phosphate oxidase: B1209_11710.

## Pyrimidine degradation, uracil => beta-alanine, thymine => 3-aminoisobutanoate (module M00046, partly present)
(1) Uracil <=> 5,6-Dihydrouracil. Reaction R00978 or R00977. No gene is listed for this step.
(2) 5,6-Dihydrouracil <=> 3-Ureidopropionate. 5,6-Dihydrouracil + H2O <=> 3-Ureidopropionate (R02269, EC 3.5.2.2). Catalysed by dihydropyrimidinase: B1209_11460.
(3) 3-Ureidopropionate <=> beta-Alanine. 3-Ureidopropionate + H2O <=> beta-Alanine + CO2 + Ammonia (R00905, EC 3.5.1.6). Catalysed by beta-ureidopropionase / N-carbamoyl-L-amino-acid hydrolase: B1209_19925, B1209_20250.
(4) New starting compound: Thymine <=> (R)-5,6-Dihydrothymine. Reaction R01415 or R11026. No gene is listed for this step.
(5) (R)-5,6-Dihydrothymine <=> (R)-3-Ureidoisobutyrate. (R)-5,6-Dihydrothymine + H2O <=> (R)-3-Ureidoisobutyrate (R03055, EC 3.5.2.2). Catalysed by dihydropyrimidinase: B1209_11460.
(6) (R)-3-Ureidoisobutyrate <=> (R)-3-Amino-2-methylpropanoate. (R)-3-Ureidoisobutyrate + H2O <=> (R)-3-Amino-2-methylpropanoate + CO2 + Ammonia (R04666, EC 3.5.1.6). Catalysed by beta-ureidopropionase / N-carbamoyl-L-amino-acid hydrolase: B1209_19925, B1209_20250.

## GABA biosynthesis, prokaryotes, putrescine => GABA (module M00136, partly present)
(1) Putrescine <=> gamma-L-Glutamylputrescine. Reaction R07414. No gene is listed for this step.
(2) gamma-L-Glutamylputrescine <=> gamma-Glutamyl-gamma-aminobutyraldehyde. gamma-L-Glutamylputrescine + H2O + Oxygen <=> gamma-Glutamyl-gamma-aminobutyraldehyde + Ammonia + Hydrogen peroxide (R07415, EC 1.4.3.-). Catalysed by gamma-glutamylputrescine oxidase: B1209_17470, B1209_20090.
(3) gamma-Glutamyl-gamma-aminobutyraldehyde <=> 4-(L-gamma-Glutamylamino)butanoate. gamma-Glutamyl-gamma-aminobutyraldehyde + NAD+ + H2O <=> 4-(L-gamma-Glutamylamino)butanoate + NADH + H+ (R07417, EC 1.2.1.99). Catalysed by 4-(gamma-glutamylamino)butanal dehydrogenase: B1209_03525, B1209_17465. Alternatively: gamma-Glutamyl-gamma-aminobutyraldehyde + NADP+ + H2O <=> 4-(L-gamma-Glutamylamino)butanoate + NADPH + H+ (R07418, EC 1.2.1.99). Catalysed by 4-(gamma-glutamylamino)butanal dehydrogenase: B1209_03525, B1209_17465.
(4) 4-(L-gamma-Glutamylamino)butanoate <=> 4-Aminobutanoate. 4-(L-gamma-Glutamylamino)butanoate + H2O <=> 4-Aminobutanoate + L-Glutamate (R07419, EC 3.5.1.94). Catalysed by gamma-glutamyl-gamma-aminobutyrate hydrolase: B1209_17455.

## Galactonate degradation, De Ley-Doudoroff pathway, galactonate => glycerate-3P (module M00552, partly present)
(1) D-Galactonate <=> 2-Dehydro-3-deoxy-D-galactonate. Reaction R03033. No gene is listed for this step.
(2) 2-Dehydro-3-deoxy-D-galactonate <=> 2-Dehydro-3-deoxy-6-phospho-D-galactonate. ATP + 2-Dehydro-3-deoxy-D-galactonate <=> ADP + 2-Dehydro-3-deoxy-6-phospho-D-galactonate (R03387, EC 2.7.1.58). Catalysed by 2-dehydro-3-deoxygalactonokinase: B1209_00180.
(3) 2-Dehydro-3-deoxy-6-phospho-D-galactonate <=> D-Glyceraldehyde 3-phosphate. 2-Dehydro-3-deoxy-6-phospho-D-galactonate <=> Pyruvate + D-Glyceraldehyde 3-phosphate (R01064, EC 4.1.2.21). Catalysed by 2-dehydro-3-deoxyphosphogalactonate aldolase: B1209_00175.
(4) D-Glyceraldehyde 3-phosphate <=> 3-Phospho-D-glyceroyl phosphate. Reaction R01061 (B1209_09990, B1209_14520, B1209_16070), as in step 6 of module M00001.
(5) 3-Phospho-D-glyceroyl phosphate <=> 3-Phospho-D-glycerate. Reaction R01512 (B1209_03980), as in step 7 of module M00001.

## Cysteine biosynthesis, methionine => cysteine (module M00609, partly present)
(1) L-Methionine <=> S-Adenosyl-L-methionine. Reaction R00177 (B1209_03840), as in step 1 of module M00034.
(2) S-Adenosyl-L-methionine <=> S-Adenosyl-L-homocysteine. Reaction R10404. No gene is listed for this step.
(3) S-Adenosyl-L-homocysteine <=> S-Ribosyl-L-homocysteine. S-Adenosyl-L-homocysteine + H2O <=> S-Ribosyl-L-homocysteine + Adenine (R00194, EC 3.2.2.9). Catalysed by adenosylhomocysteine nucleosidase: B1209_22270.
(4) S-Ribosyl-L-homocysteine <=> L-Homocysteine. S-Ribosyl-L-homocysteine <=> (S)-4,5-Dihydroxypentane-2,3-dione + L-Homocysteine (R01291, EC 4.4.1.21). Catalysed by S-ribosylhomocysteine lyase: B1209_05510.
